Cardiolipin Biosynthesis CL(16:1(9Z)/18:0/22:6(4Z,7Z,10Z,13Z,16Z,19Z)/18:2(9Z,12Z)) (SMP0210000)

Organism: Homo sapiens
Category: Metabolite Pathway / Metabolic

Summary
Cardiolipin (CL) is an important component of the inner mitochondrial membrane where it constitutes about 20% of the total lipid composition. It is essential for the optimal function of numerous enzymes that are involved in mitochondrial energy metabolism (Wikipedia). Cardiolipin biosynthesis occurs mainly in the mitochondria, but there also exists an alternative synthesis route for CDP-diacylglycerol that takes place in the endoplasmic reticulum. This second route may supplement this pathway. All membrane-localized enzymes are coloured dark green in the image. First, dihydroxyacetone phosphate (or glycerone phosphate) from glycolysis is used by the cytosolic enzyme glycerol-3-phosphate dehydrogenase [NAD(+)] to synthesize sn-glycerol 3-phosphate. Second, the mitochondrial outer membrane enzyme glycerol-3-phosphate acyltransferase esterifies an acyl-group to the sn-1 position of sn-glycerol 3-phosphate to form 1-acyl-sn-glycerol 3-phosphate (lysophosphatidic acid or LPA). Third, the enzyme 1-acyl-sn-glycerol-3-phosphate acyltransferase converts LPA into phosphatidic acid (PA or 1,2-diacyl-sn-glycerol 3-phosphate) by esterifying an acyl-group to the sn-2 position of the glycerol backbone. PA is then transferred to the inner mitochondrial membrane to continue cardiolipin synthesis. Fourth, magnesium-dependent phosphatidate cytidylyltransferase catalyzes the conversion of PA into CDP-diacylglycerol. Fifth, CDP-diacylglycerol--glycerol-3-phosphate 3-phosphatidyltransferase synthesizes phosphatidylglycerophosphate (PGP). Sixth, phosphatidylglycerophosphatase and protein-tyrosine phosphatase dephosphorylates PGP to form phosphatidylglycerol (PG). Last, cardiolipin synthase catalyzes the synthesis of cardiolipin by transferring a phosphatidyl group from a second CDP-diacylglycerol to PG. It requires a divalent metal cation cofactor.

References
PMID 16678169, PMID 21173190, PMID 22409430, PMID 18238778, PMID 16460752, PMID 24549054, PMID 7772607, PMID 14702039, PMID 17974005